Galactose metabolism in Candidatus Portiera aleyrodidarum BT-QVLC
Subsystem of Path2Models BMID000000142497, a genome-scale metabolic model of Candidatus Portiera aleyrodidarum BT-QVLC. It holds 2 reactions and 1 gene.
The model assigns no subsystems; reactions are grouped by the KEGG pathway of their KEGG reaction, so a group may be only a fragment of its pathway. Arrows are two-way because the pipeline did not curate directions.

reaction | equation | compartment | EC | gene rule | PMID
MNXR14890_i: ATP:alpha-D-glucose 6-phosphotransferase | H(+) + alpha-D-glucose 6-phosphate(2-) + ADP <-> ATP + alpha-D-glucose | intracellular | 2.7.1.1, 2.7.1.2 | PAQ_208 | -
MNXR14892_i: alpha-D-Glucose 6-phosphate phosphohydrolase | H2O + alpha-D-glucose 6-phosphate(2-) <-> phosphate + alpha-D-glucose | intracellular | 3.1.3.9 | PAQ_208 | -